One subsystem of iNV706 (SophiaSantos/DesignOptimizationMicrobialCommunities), a genome-scale metabolic model of an organism or community that the file does not name: 12 reactions.
The model file names no subsystems; reactions are grouped by the subsystem or pathway that their identifiers have in BiGG, VMH, KEGG or MetaCyc, so a group may be only a fragment of its pathway.

reaction | equation | compartment | EC | gene rule | PMID
Aspartate kinase | ATP C10H12N5O13P3 + L-Aspartate <-> 4-Phospho-L-aspartate + ADP C10H12N5O10P2 | cytosol | 2.7.2.4 | - | -
Aspartate-semialdehyde dehydrogenase | L-Aspartate 4-semialdehyde + Nicotinamide adenine dinucleotide phosphate + Phosphate <-> 4-Phospho-L-aspartate + H+ + Nicotinamide adenine dinucleotide phosphate - reduced | cytosol | 1.2.1.11 | - | -
Succinyl-diaminopimelate desuccinylase | H2O + N-Succinyl-LL-2,6-diaminoheptanedioate -> LL-2,6-Diaminoheptanedioate + Succinate | cytosol | 3.5.1.18 | - | -
Diaminopimelate epimerase | LL-2,6-Diaminoheptanedioate <-> 26dap_M | cytosol | 5.1.1.7 | - | -
Diaminopimelate decarboxylase | H+ + 26dap_M -> L-Lysine + CO2 | cytosol | 4.1.1.20 | - | -
Lysine decarboxylase | H+ + L-Lysine <-> cadaverine + CO2 | cytosol | 4.1.1.18 | - | -
Homoserine dehydrogenase (NADPH) | Nicotinamide adenine dinucleotide phosphate + L-Homoserine <-> L-Aspartate 4-semialdehyde + H+ + Nicotinamide adenine dinucleotide phosphate - reduced | cytosol | 1.1.1.3 | - | -
Dihydrodipicolinate synthase | L-Aspartate 4-semialdehyde + Pyruvate -> H+ + 2,3-Dihydrodipicolinate + 2 H2O | cytosol | - | - | -
Dihydrodipicolinate reductase (NADPH) | H+ + Nicotinamide adenine dinucleotide phosphate - reduced + 2,3-Dihydrodipicolinate -> Nicotinamide adenine dinucleotide phosphate + 2,3,4,5-Tetrahydrodipicolinate | cytosol | 1.3.1.26 | - | -
Tetrahydrodipicolinate succinylase | 2,3,4,5-Tetrahydrodipicolinate + Succinyl-CoA + H2O -> N-Succinyl-2-L-amino-6-oxoheptanedioate + coa | cytosol | 2.3.1.117 | - | -
Homoserine kinase | L-Homoserine + ATP C10H12N5O13P3 -> H+ + O-Phospho-L-homoserine + ADP C10H12N5O10P2 | cytosol | 2.7.1.39 | - | -
Threonine synthase | H2O + O-Phospho-L-homoserine -> Phosphate + L-Threonine | cytosol | 4.2.3.1 | - | -

Subsystem: Threonine and Lysine Metabolism